Primary bile acid biosynthesis in Lacticaseibacillus rhamnosus
Subsystem of Lactobacillus rhamnosus strain Lrh10 (Tjmoutinho/Lactobacillus), a genome-scale metabolic model of Lacticaseibacillus rhamnosus. It holds 6 reactions and 2 genes.
The model file names no subsystems; reactions are grouped by the subsystem or pathway that their identifiers have in BiGG, VMH, KEGG or MetaCyc, so a group may be only a fragment of its pathway.

reaction | equation | compartment | EC | gene rule | PMID
chenodeoxycholoyltaurine amidohydrolase | H2O + Taurochenodeoxycholate <-> Taurine + Chenodiol | cytosol | 3.5.1.24, 3.5.1.74 | 47715_._170_._peg_._969 | -
Taurocholate amidohydrolase | H2O + Taurocholate <-> Taurine + Cholate | cytosol | 3.5.1.24 | 47715_._170_._peg_._969 | -
Glycocholate amidohydrolase | H2O + Glycocholate <-> Glycine + Cholate | cytosol | 3.5.1.24 | 47715_._170_._peg_._969 | -
Glycochenodeoxycholate amidohydrolase | H2O + Glycochenodeoxycholate <-> Glycine + Chenodiol | cytosol | 3.5.1.24 | 47715_._170_._peg_._969 | -
3alpha,7alpha,12alpha-trihydroxy-5beta-cholanoyl-CoA:propanoyl-CoA C-acyltransferase | Propionyl-CoA + Choloyl-CoA <-> CoA + 3alpha,7alpha,12alpha-Trihydroxy-5beta-24-oxocholestanoyl-CoA | cytosol | 2.3.1.176 | 47715_._170_._peg_._1762 | -
Propanoyl-CoA:acetyl-CoA C-acyltransferase | Propionyl-CoA + Chenodeoxycholoyl-CoA <-> CoA + 3alpha,7alpha-Dihydroxy-5beta-24-oxocholestanoyl-CoA | cytosol | 2.3.1.176 | 47715_._170_._peg_._1762 | -

Genes: 47715_._170_._peg_._969, 47715_._170_._peg_._1762